# Biosynthesis of secondary metabolites - Dyella sp. GSA-30 (part 2 of 3)
KEGG pathway dyg01110
Organism: Dyella sp. GSA-30 (Prokaryotes > Bacteria > other Gammaproteobacteria > Dyella)
The steps and any description are KEGG's general ones. This genome's genes are matched to them by orthology.

Ubiquinone biosynthesis, prokaryotes, chorismate (+ polyprenyl-PP) => ubiquinol (module M00117, partly present)
(7) 2-Methoxy-6-all-trans-polyprenyl-1,4-benzoquinol <=> 5-Methoxy-2-methyl-3-(all-trans-polyprenyl)benzene-1,4-diol. S-Adenosyl-L-methionine + 2-Methoxy-6-all-trans-polyprenyl-1,4-benzoquinol <=> S-Adenosyl-L-homocysteine + 5-Methoxy-2-methyl-3-(all-trans-polyprenyl)benzene-1,4-diol (R09737, EC 2.1.1.201). Catalysed by demethylmenaquinone methyltransferase / 2-methoxy-6-polyprenyl-1,4-benzoquinol methylase: ubiE (DYGSA30_02940).
(8) 5-Methoxy-2-methyl-3-(all-trans-polyprenyl)benzene-1,4-diol <=> 3-Demethylubiquinol. 5-Methoxy-2-methyl-3-(all-trans-polyprenyl)benzene-1,4-diol + Reduced acceptor + Oxygen <=> 3-Demethylubiquinol + Acceptor + H2O (R12067, EC 1.14.99.60). Catalysed by 3-demethoxyubiquinol 3-hydroxylase: coq7 (DYGSA30_15190).
(9) 3-Demethylubiquinol <=> Ubiquinol. S-Adenosyl-L-methionine + 3-Demethylubiquinol <=> S-Adenosyl-L-homocysteine + Ubiquinol (R12657, EC 2.1.1.64). Catalysed by 2-polyprenyl-6-hydroxyphenyl methylase / 3-demethylubiquinone-9 3-methyltransferase: ubiG_1, ubiG_2.

Pyocyanine biosynthesis, chorismate => pyocyanine (module M00835, partly present)
(1) Chorismate <=> 2-Amino-2-deoxyisochorismate. 2-Amino-2-deoxyisochorismate + L-Glutamate <=> Chorismate + L-Glutamine (R08956, EC 2.6.1.86). Catalysed by 2-amino-4-deoxychorismate synthase: phzE1 (DYGSA30_26140).
(2) 2-Amino-2-deoxyisochorismate <=> (5S,6S)-6-Amino-5-hydroxycyclohexa-1,3-diene-1-carboxylate. 2-Amino-2-deoxyisochorismate + H2O <=> (5S,6S)-6-Amino-5-hydroxycyclohexa-1,3-diene-1-carboxylate + Pyruvate (R11463, EC 3.3.2.15). Catalysed by trans-2,3-dihydro-3-hydroxyanthranilic acid synthase: phzD1 (DYGSA30_26150).
(3) (5S,6S)-6-Amino-5-hydroxycyclohexa-1,3-diene-1-carboxylate <=> (1R,6S)-6-Amino-5-oxocyclohex-2-ene-1-carboxylate (R09707, EC 5.3.3.17). Catalysed by trans-2,3-dihydro-3-hydroxyanthranilate isomerase: phzF2 (DYGSA30_26110).
(4) (1R,6S)-6-Amino-5-oxocyclohex-2-ene-1-carboxylate <=> (1R,5aS,6R)-4a-Hydroxy-1,4,4a,5,5a,6,9,10a-octahydrophenazine-1,6-dicarboxylate. 2 (1R,6S)-6-Amino-5-oxocyclohex-2-ene-1-carboxylate <=> (1R,5aS,6R)-4a-Hydroxy-1,4,4a,5,5a,6,9,10a-octahydrophenazine-1,6-dicarboxylate + H2O (R11568). Catalysed by phenazine biosynthesis protein: phzB1 (DYGSA30_26100).
(5) (1R,5aS,6R)-4a-Hydroxy-1,4,4a,5,5a,6,9,10a-octahydrophenazine-1,6-dicarboxylate <=> (1R,6R)-1,4,5,5a,6,9-Hexahydrophenazine-1,6-dicarboxylate. (1R,5aS,6R)-4a-Hydroxy-1,4,4a,5,5a,6,9,10a-octahydrophenazine-1,6-dicarboxylate <=> (1R,6R)-1,4,5,5a,6,9-Hexahydrophenazine-1,6-dicarboxylate + H2O (R11569). Catalysed by phenazine biosynthesis protein: phzB1.
(6) (1R,6R)-1,4,5,5a,6,9-Hexahydrophenazine-1,6-dicarboxylate => (1R,10aS)-1,4,10,10a-Tetrahydrophenazine-1-carboxylate. (1R,6R)-1,4,5,5a,6,9-Hexahydrophenazine-1,6-dicarboxylate + Oxygen <=> (1R,10aS)-1,4,10,10a-Tetrahydrophenazine-1-carboxylate + Hydrogen peroxide + CO2 (R11570). Non-enzymatic.
(7) (1R,10aS)-1,4,10,10a-Tetrahydrophenazine-1-carboxylate <=> (10aS)-10,10a-Dihydrophenazine-1-carboxylate. (1R,10aS)-1,4,10,10a-Tetrahydrophenazine-1-carboxylate + Oxygen <=> (10aS)-10,10a-Dihydrophenazine-1-carboxylate + Hydrogen peroxide (R11491, EC 1.10.3.16). Catalysed by dihydrophenazinedicarboxylate synthase: phzG1 (DYGSA30_26120).
(8) (10aS)-10,10a-Dihydrophenazine-1-carboxylate <=> 5,10-Dihydrophenazine-1-carboxylate (R11576). Non-enzymatic.
(9) 5,10-Dihydrophenazine-1-carboxylate => Phenazine-1-carboxylate. 5,10-Dihydrophenazine-1-carboxylate + Oxygen <=> Phenazine-1-carboxylate + Hydrogen peroxide (R11577). Non-enzymatic.
(10) Phenazine-1-carboxylate <=> 5-Methylphenazine-1-carboxylate. Reaction R11533. No gene is listed for this step.
(11) 5-Methylphenazine-1-carboxylate <=> Pyocyanine. 5-Methylphenazine-1-carboxylate + NADH + Oxygen <=> Pyocyanine + NAD+ + CO2 + H2O (R11346, EC 1.14.13.218). Catalysed by 5-methylphenazine-1-carboxylate 1-monooxygenase: phzS (DYGSA30_26190).

Ornithine-ammonia cycle (module M00978, partly present)
(1) Ammonia <=> L-Glutamine. ATP + L-Glutamate + Ammonia <=> ADP + Orthophosphate + L-Glutamine (R00253, EC 6.3.1.2). Catalysed by glutamine synthetase: glnA (DYGSA30_09160).
(2) L-Glutamine <=> Carbamoyl phosphate. 2 ATP + L-Glutamine + HCO3- + H2O <=> 2 ADP + Orthophosphate + L-Glutamate + Carbamoyl phosphate (R00575, EC 6.3.5.5). Catalysed by carbamoyl-phosphate synthase large subunit: carB (DYGSA30_34550); carbamoyl-phosphate synthase small subunit: carA (DYGSA30_34560).
(3) Carbamoyl phosphate <=> L-Citrulline. Reaction R01398. No gene is listed for this step.
(4) L-Citrulline <=> N-(L-Arginino)succinate. ATP + L-Citrulline + L-Aspartate <=> AMP + Diphosphate + N-(L-Arginino)succinate (R01954, EC 6.3.4.5). Catalysed by argininosuccinate synthase: argG (DYGSA30_21330).
(5) N-(L-Arginino)succinate <=> L-Arginine. N-(L-Arginino)succinate <=> Fumarate + L-Arginine (R01086, EC 4.3.2.1). Catalysed by argininosuccinate lyase: argH (DYGSA30_21380).
(6) L-Arginine <=> CO2 + Ammonia. Reaction R13308. No gene is listed for this step.

C10-C20 isoprenoid biosynthesis, bacteria (module M00364, partly present)
(1) Dimethylallyl diphosphate + Isopentenyl diphosphate <=> Geranyl diphosphate. Dimethylallyl diphosphate + Isopentenyl diphosphate <=> Diphosphate + Geranyl diphosphate (R01658, EC 2.5.1.1). Catalysed by farnesyl diphosphate synthase: ispA (DYGSA30_41580).
(2) Geranyl diphosphate + Isopentenyl diphosphate <=> trans,trans-Farnesyl diphosphate. Geranyl diphosphate + Isopentenyl diphosphate <=> Diphosphate + trans,trans-Farnesyl diphosphate (R02003, EC 2.5.1.10). Catalysed by farnesyl diphosphate synthase: ispA.
(3) trans,trans-Farnesyl diphosphate + Isopentenyl diphosphate <=> Geranylgeranyl diphosphate. Reaction R02061. No gene is listed for this step.

Further reactions
3-Oxo-OPC8-CoA <=> OPC6-CoA. OPC6-CoA + Acetyl-CoA <=> CoA + 3-Oxo-OPC8-CoA (R07891, EC 2.3.1.16). Catalysed by acetyl-CoA acyltransferase: fadA (DYGSA30_34340).
3-Oxo-OPC6-CoA <=> OPC4-CoA. OPC4-CoA + Acetyl-CoA <=> CoA + 3-Oxo-OPC6-CoA (R07895, EC 2.3.1.16). Catalysed by acetyl-CoA acyltransferase: fadA.
3-Oxo-OPC4-CoA <=> (+)-7-Isojasmonic acid CoA. (+)-7-Isojasmonic acid CoA + Acetyl-CoA <=> CoA + 3-Oxo-OPC4-CoA (R07899, EC 2.3.1.16). Catalysed by acetyl-CoA acyltransferase: fadA.
Acetyl-CoA <=> Acetoacetyl-CoA. 2 Acetyl-CoA <=> CoA + Acetoacetyl-CoA (R00238, EC 2.3.1.16, 2.3.1.9). Catalysed by acetyl-CoA C-acetyltransferase: yfcY (DYGSA30_09370), DYGSA30_18340, atoB (DYGSA30_21640); acetyl-CoA acyltransferase: fadA.
1,4-Dihydroxy-2-naphthoyl-CoA <=> 1,4-Dihydroxy-2-naphthoate. 1,4-Dihydroxy-2-naphthoyl-CoA + H2O <=> 1,4-Dihydroxy-2-naphthoate + CoA (R07262, EC 3.1.2.28). Catalysed by 1,4-dihydroxy-2-naphthoyl-CoA hydrolase: DYGSA30_12980.
2-Phosphoglycolate <=> Glycolate. 2-Phosphoglycolate + H2O <=> Glycolate + Orthophosphate (R01334, EC 3.1.3.18). Catalysed by phosphoglycolate phosphatase: idgB (DYGSA30_16330).
Hydrogen peroxide <=> Oxygen. 2 Hydrogen peroxide <=> Oxygen + 2 H2O (R00009, EC 1.11.1.6). Catalysed by catalase: DYGSA30_08180, katA (DYGSA30_23940), DYGSA30_42600.
Glycine <=> L-Serine. 5,10-Methylenetetrahydrofolate + Glycine + H2O <=> Tetrahydrofolate + L-Serine (R00945, EC 2.1.2.1). Catalysed by glycine hydroxymethyltransferase: glyA_1 (DYGSA30_17620), glyA_2 (DYGSA30_30040).
Hydroxypyruvate <=> D-Glycerate. D-Glycerate + NAD+ <=> Hydroxypyruvate + NADH + H+ (R01388, EC 1.1.1.81). Catalysed by glyoxylate/hydroxypyruvate/2-ketogluconate reductase: DYGSA30_23040.
Hydroxypyruvate <=> D-Glycerate. D-Glycerate + NADP+ <=> Hydroxypyruvate + NADPH + H+ (R01392, EC 1.1.1.79, 1.1.1.81). Catalysed by glyoxylate/hydroxypyruvate/2-ketogluconate reductase: DYGSA30_23040.
D-Glycerate <=> 3-Phospho-D-glycerate. ATP + D-Glycerate <=> ADP + 3-Phospho-D-glycerate (R01514, EC 2.7.1.31). Catalysed by D-glycerate 3-kinase: DYGSA30_18190.
Glycine <=> Ammonia. Glycine + Tetrahydrofolate + NAD+ <=> 5,10-Methylenetetrahydrofolate + Ammonia + CO2 + NADH + H+ (R01221, EC 1.4.1.27). Catalysed by glycine cleavage system P protein (glycine dehydrogenase): gcvP (DYGSA30_22510); dihydrolipoyl dehydrogenase: lpdA (DYGSA30_01740), ldp (DYGSA30_27480); glycine cleavage system T protein (aminomethyltransferase): gcvT (DYGSA30_16820); glycine cleavage system H protein: gcvH (DYGSA30_16830).
Demethylmenaquinol <=> Menaquinol. Demethylmenaquinol + S-Adenosyl-L-methionine <=> Menaquinol + S-Adenosyl-L-homocysteine (R09736, EC 2.1.1.163). Catalysed by demethylmenaquinone methyltransferase / 2-methoxy-6-polyprenyl-1,4-benzoquinol methylase: ubiE.
D-Fructose 6-phosphate <=> D-Mannose 6-phosphate. D-Mannose 6-phosphate <=> D-Fructose 6-phosphate (R00772, EC 5.3.1.8). Catalysed by mannose-1-phosphate guanylyltransferase / mannose-6-phosphate isomerase: xanB (DYGSA30_16450).
D-Mannose 6-phosphate <=> D-Mannose 1-phosphate (R01818, EC 5.4.2.8). Catalysed by phosphomannomutase / phosphoglucomutase: DYGSA30_09720, xanA (DYGSA30_16440).
D-Mannose 1-phosphate <=> GDP-mannose. GTP + D-Mannose 1-phosphate <=> Diphosphate + GDP-mannose (R00885, EC 2.7.7.13). Catalysed by mannose-1-phosphate guanylyltransferase / mannose-6-phosphate isomerase: xanB.
L-Galactose <=> L-Galactono-1,4-lactone. L-Galactose + NAD+ <=> L-Galactono-1,4-lactone + NADH + H+ (R07675, EC 1.1.1.122). Catalysed by D-threo-aldose 1-dehydrogenase: DYGSA30_29220.
Anthraniloyl-CoA <=> 2-Methylquinolin-4-ol. Anthraniloyl-CoA + 2 Malonyl-CoA <=> 2-Methylquinolin-4-ol + 3 CO2 + 3 CoA (R12049, EC 2.3.1.-). Catalysed by acyl carrier protein: acpC (DYGSA30_03400), DYGSA30_03430, acpP_1 (DYGSA30_27060), acpP_2 (DYGSA30_39270), DYGSA30_39350, DYGSA30_41230.
Indoleglycerol phosphate <=> Indole. Indoleglycerol phosphate <=> Indole + D-Glyceraldehyde 3-phosphate (R02340, EC 4.2.1.20). Catalysed by tryptophan synthase alpha chain: trpA; tryptophan synthase beta chain: trpB.
L-Methionine <=> S-Adenosyl-L-methionine. Orthophosphate + Diphosphate + S-Adenosyl-L-methionine <=> ATP + L-Methionine + H2O (R00177, EC 2.5.1.6). Catalysed by S-adenosylmethionine synthetase: metK (DYGSA30_00300).
L-4-Hydroxyphenylglycine + L-Arginine + L-Serine <=> Nocardicin G. 5 ATP + 3 L-4-Hydroxyphenylglycine + L-Arginine + L-Serine + H2O <=> 5 AMP + 5 Diphosphate + Nocardicin G + L-4-Hydroxyphenylglycyl-L-arginine (R10880). Catalysed by MbtH protein: DYGSA30_29970, DYGSA30_32850.
Starch <=> Maltodextrin. Starch + n H2O <=> (n+1) Maltodextrin (R11261, EC 3.2.1.68). Catalysed by isoamylase: glgX (DYGSA30_06160).
L-Tryptophan <=> 7-Chloro-L-tryptophan. L-Tryptophan + FADH2 + Cl- + Oxygen + H+ <=> 7-Chloro-L-tryptophan + FAD + 2 H2O (R09570, EC 1.14.19.9). Catalysed by tryptophan 7-halogenase: DYGSA30_31420.
Prephenate <=> L-Arogenate. Oxaloacetate + L-Arogenate <=> L-Aspartate + Prephenate (R01731, EC 2.6.1.57). Catalysed by aromatic-amino-acid transaminase: tyrB.
L-Arogenate <=> L-Phenylalanine. L-Arogenate <=> L-Phenylalanine + H2O + CO2 (R00691, EC 4.2.1.51). Catalysed by chorismate mutase / prephenate dehydratase: pheA.
O-Acetyl-L-serine + Hydrogen sulfide <=> L-Cysteine. O-Acetyl-L-serine + Hydrogen sulfide <=> L-Cysteine + Acetate (R00897, EC 2.5.1.47). Catalysed by cysteine synthase: cysK_1 (DYGSA30_17100), cysK_2 (DYGSA30_28640).
L-Glutamate + L-Cysteine => gamma-L-Glutamyl-L-cysteine. ATP + L-Glutamate + L-Cysteine <=> ADP + Orthophosphate + gamma-L-Glutamyl-L-cysteine (R00894, EC 6.3.2.2). Catalysed by glutamate---cysteine ligase: gsh1 (DYGSA30_02550).
L-Histidine => Hercynine. L-Histidine + 3 S-Adenosyl-L-methionine + H+ <=> Hercynine + 3 S-Adenosyl-L-homocysteine (R01169, EC 2.1.1.44). Catalysed by L-histidine Nalpha-methyltransferase: DYGSA30_40740.
trans,trans-Farnesyl diphosphate <=> di-trans,poly-cis-Undecaprenyl diphosphate. trans,trans-Farnesyl diphosphate + 8 Isopentenyl diphosphate <=> di-trans,poly-cis-Undecaprenyl diphosphate + 8 Diphosphate (R06447, EC 2.5.1.31). Catalysed by undecaprenyl diphosphate synthase: uppS (DYGSA30_41400).
trans,trans-Farnesyl diphosphate <=> all-trans-Octaprenyl diphosphate. trans,trans-Farnesyl diphosphate + 5 Isopentenyl diphosphate <=> all-trans-Octaprenyl diphosphate + 5 Diphosphate (R09248, EC 2.5.1.90). Catalysed by octaprenyl-diphosphate synthase: ispB (DYGSA30_46560).
Acyl-carrier protein + Malonyl-CoA <=> Malonyl-[acyl-carrier protein]. Malonyl-CoA + Acyl-carrier protein <=> CoA + Malonyl-[acyl-carrier protein] (R01626, EC 2.3.1.39). Catalysed by [acyl-carrier-protein] S-malonyltransferase: fabD (DYGSA30_27040), DYGSA30_28780.
Acetyl-CoA <=> Malonyl-CoA. ATP + Acetyl-CoA + HCO3- <=> ADP + Orthophosphate + Malonyl-CoA (R00742, EC 6.4.1.2). Catalysed by acetyl-CoA carboxylase, biotin carboxylase subunit: accC_1 (DYGSA30_13330); acetyl-CoA carboxylase carboxyl transferase subunit alpha: accA (DYGSA30_41530); acetyl-CoA carboxylase carboxyl transferase subunit beta: accD_2 (DYGSA30_23140); acetyl-CoA carboxylase biotin carboxyl carrier protein: accB (DYGSA30_13340).
Acetaldehyde <=> Acetate. Acetaldehyde + NAD+ + H2O <=> Acetate + NADH + H+ (R00710, EC 1.2.1.3). Catalysed by aldehyde dehydrogenase (NAD+): DYGSA30_13460.
Acetate <=> Acetyl-CoA. ATP + Acetate + CoA <=> AMP + Diphosphate + Acetyl-CoA (R00235, EC 6.2.1.1). Catalysed by acetyl-CoA synthetase: acsA (DYGSA30_07970).
Propanoyl-CoA + Acetyl-CoA <=> 2-Methylacetoacetyl-CoA. Propanoyl-CoA + Acetyl-CoA <=> CoA + 2-Methylacetoacetyl-CoA (R00927, EC 2.3.1.16). Catalysed by acetyl-CoA acyltransferase: fadA.
cis-beta-D-Glucosyl-2-hydroxycinnamate <=> cis-2-Hydroxycinnamate. cis-beta-D-Glucosyl-2-hydroxycinnamate + H2O <=> cis-2-Hydroxycinnamate + D-Glucose (R04998, EC 3.2.1.21). Catalysed by beta-glucosidase: DYGSA30_29270, celD (DYGSA30_31440), bglS (DYGSA30_32960); beta-glucosidase: DYGSA30_12600.
Malonyl-CoA <=> Dodecanoyl-[acyl-carrier protein]. Malonyl-CoA + Acetyl-CoA <=> Dodecanoyl-[acyl-carrier protein] (R11671). Catalysed by 3-oxoacyl-[acyl-carrier protein] reductase: DYGSA30_06420, DYGSA30_09590, DYGSA30_20940, fabG (DYGSA30_27050), DYGSA30_39430, DYGSA30_39750; enoyl-[acyl-carrier protein] reductase I: DYGSA30_37870; [acyl-carrier-protein] S-malonyltransferase: fabD, DYGSA30_28780.
L-Aspartate <=> Oxaloacetate. L-Aspartate + 2-Oxoglutarate <=> Oxaloacetate + L-Glutamate (R00355, EC 2.6.1.1). Catalysed by aspartate aminotransferase: DYGSA30_21900.
Pyruvate <=> Phosphoenolpyruvate. ATP + Pyruvate + H2O <=> AMP + Phosphoenolpyruvate + Orthophosphate (R00199, EC 2.7.9.2). Catalysed by pyruvate, water dikinase: ppsA (DYGSA30_37790).
Pyruvate <=> Phosphoenolpyruvate. ATP + Pyruvate <=> ADP + Phosphoenolpyruvate (R00200, EC 2.7.1.40). Catalysed by pyruvate kinase: pykA (DYGSA30_16270).
Pyruvate <=> Acetyl-CoA. Pyruvate + CoA + NAD+ <=> Acetyl-CoA + CO2 + NADH + H+ (R00209, EC 1.2.1.104). Catalysed by pyruvate dehydrogenase E1 component: aceE (DYGSA30_02060); dihydrolipoyl dehydrogenase: lpdA, ldp; pyruvate dehydrogenase E2 component (dihydrolipoyllysine-residue acetyltransferase): phdB (DYGSA30_01750).
Oxaloacetate <=> Phosphoenolpyruvate. GTP + Oxaloacetate <=> GDP + Phosphoenolpyruvate + CO2 (R00431, EC 4.1.1.32). Catalysed by phosphoenolpyruvate carboxykinase (GTP): pckA (DYGSA30_16970).
Oxaloacetate <=> Phosphoenolpyruvate. ITP + Oxaloacetate <=> IDP + Phosphoenolpyruvate + CO2 (R00726, EC 4.1.1.32). Catalysed by phosphoenolpyruvate carboxykinase (GTP): pckA.
Sinapyl alcohol <=> Syringyl lignin (R03919, EC 1.11.1.21). Catalysed by catalase-peroxidase: katG (DYGSA30_05910).
Dopamine <=> 3,4-Dihydroxyphenylacetaldehyde. Dopamine + H2O + Oxygen <=> 3,4-Dihydroxyphenylacetaldehyde + Ammonia + Hydrogen peroxide (R04300, EC 1.4.3.4). Catalysed by monoamine oxidase: DYGSA30_32980.
4-Hydroxyphenylglyoxylate <=> L-4-Hydroxyphenylglycine. 4-Hydroxyphenylglyoxylate + L-Tyrosine <=> L-4-Hydroxyphenylglycine + 3-(4-Hydroxyphenyl)pyruvate (R06626, EC 2.6.1.103). Catalysed by (S)-3,5-dihydroxyphenylglycine transaminase: avtA (DYGSA30_30050).
L-Tyrosine <=> 3-(4-Hydroxyphenyl)pyruvate. L-Tyrosine + 2-Oxoglutarate <=> 3-(4-Hydroxyphenyl)pyruvate + L-Glutamate (R00734, EC 2.6.1.1, 2.6.1.57, 2.6.1.9). Catalysed by aspartate aminotransferase: DYGSA30_21900; histidinol-phosphate aminotransferase: hisC; aromatic-amino-acid transaminase: tyrB.
Coniferyl alcohol <=> Guaiacyl lignin (R02596, EC 1.11.1.21). Catalysed by catalase-peroxidase: katG.
4-Coumaryl alcohol <=> p-Hydroxyphenyl lignin (R04007, EC 1.11.1.21). Catalysed by catalase-peroxidase: katG.
Dimethylallyl diphosphate <=> tRNA containing 6-isopentenyladenosine. Dimethylallyl diphosphate + tRNA adenine <=> Diphosphate + tRNA containing 6-isopentenyladenosine (R01122, EC 2.5.1.75). Catalysed by tRNA dimethylallyltransferase: miaA (DYGSA30_22260).
Dimethylallyl diphosphate <=> 1-Hydroxy-2-methyl-2-butenyl 4-diphosphate. Dimethylallyl diphosphate + 2 Oxidized ferredoxin + H2O <=> 1-Hydroxy-2-methyl-2-butenyl 4-diphosphate + 2 Reduced ferredoxin + 2 H+ (R08210, EC 1.17.7.4). Catalysed by 4-hydroxy-3-methylbut-2-en-1-yl diphosphate reductase: ispH.
Menaquinone <=> Menaquinol. Menaquinone + H+ + NADH <=> Menaquinol + NAD+ (R02964, EC 1.6.5.2). Catalysed by NAD(P)H dehydrogenase (quinone): DYGSA30_30310, DYGSA30_39970; NAD(P)H dehydrogenase (quinone): DYGSA30_42390.
(1R,6R)-1,4,5,5a,6,9-Hexahydrophenazine-1,6-dicarboxylate <=> (1R,10aS)-1,4,10,10a-Tetrahydrophenazine-1,6-dicarboxylate. (1R,6R)-1,4,5,5a,6,9-Hexahydrophenazine-1,6-dicarboxylate + Oxygen <=> (1R,10aS)-1,4,10,10a-Tetrahydrophenazine-1,6-dicarboxylate + Hydrogen peroxide (R11489, EC 1.10.3.16). Catalysed by dihydrophenazinedicarboxylate synthase: phzG1.
(1R,10aS)-1,4,10,10a-Tetrahydrophenazine-1,6-dicarboxylate <=> (5aS)-5,5a-Dihydrophenazine-1,6-dicarboxylate. (1R,10aS)-1,4,10,10a-Tetrahydrophenazine-1,6-dicarboxylate + Oxygen <=> (5aS)-5,5a-Dihydrophenazine-1,6-dicarboxylate + Hydrogen peroxide (R11490, EC 1.10.3.16). Catalysed by dihydrophenazinedicarboxylate synthase: phzG1.
Phenazine-1-carboxylate <=> 1-Hydroxyphenazine. Phenazine-1-carboxylate + NADH + Oxygen + H+ <=> 1-Hydroxyphenazine + NAD+ + CO2 + H2O (R11578, EC 1.14.13.218). Catalysed by 5-methylphenazine-1-carboxylate 1-monooxygenase: phzS.
Phylloquinol <=> Phylloquinone. Phylloquinone + NADH + H+ <=> Phylloquinol + NAD+ (R03816, EC 1.6.5.2). Catalysed by NAD(P)H dehydrogenase (quinone): DYGSA30_30310, DYGSA30_39970; NAD(P)H dehydrogenase (quinone): DYGSA30_42390.
L-Valine <=> 3-Methyl-2-oxobutanoic acid. L-Valine + Pyruvate <=> 3-Methyl-2-oxobutanoic acid + L-Alanine (R01215, EC 2.6.1.66). Catalysed by alanine-synthesizing transaminase: aspC (DYGSA30_02120).
L-Valine <=> 3-Methyl-2-oxobutanoic acid. L-Valine + H2O + NAD+ <=> 3-Methyl-2-oxobutanoic acid + Ammonia + NADH + H+ (R01434, EC 1.4.1.9). Catalysed by leucine dehydrogenase: leu (DYGSA30_39260).
L-Isoleucine <=> (S)-3-Methyl-2-oxopentanoic acid. L-Isoleucine + NAD+ + H2O <=> (S)-3-Methyl-2-oxopentanoic acid + Ammonia + NADH + H+ (R02196, EC 1.4.1.9). Catalysed by leucine dehydrogenase: leu.
2-Oxoglutarate <=> Succinyl-CoA. 2-Oxoglutarate + CoA + NAD+ <=> Succinyl-CoA + CO2 + NADH + H+ (R08549, EC 1.2.1.105). Catalysed by 2-oxoglutarate dehydrogenase E1 component: sucA (DYGSA30_27500); dihydrolipoyl dehydrogenase: lpdA, ldp; 2-oxoglutarate dehydrogenase E2 component (dihydrolipoamide succinyltransferase): sucB (DYGSA30_27490).
L-Glutamate <=> 2-Oxoglutarate. 2 L-Glutamate + NADP+ <=> L-Glutamine + 2-Oxoglutarate + NADPH + H+ (R00114, EC 1.4.1.13). Catalysed by glutamate synthase (NADPH) large chain: gltB (DYGSA30_11920); glutamate synthase (NADPH) small chain: gltD (DYGSA30_11940).
L-Glutamate <=> N-Acetyl-L-glutamate. Acetyl-CoA + L-Glutamate <=> CoA + N-Acetyl-L-glutamate (R00259, EC 2.3.1.1). Catalysed by bifunctional N-acetylglutamate synthase/kinase: argB (DYGSA30_21350).
N-Acetyl-L-glutamate <=> N-Acetyl-L-glutamate 5-phosphate. ATP + N-Acetyl-L-glutamate <=> ADP + N-Acetyl-L-glutamate 5-phosphate (R02649, EC 2.7.2.8). Catalysed by bifunctional N-acetylglutamate synthase/kinase: argB.
Uroporphyrinogen I <=> Coproporphyrinogen I. Uroporphyrinogen I <=> Coproporphyrinogen I + 4 CO2 (R04972, EC 4.1.1.37). Catalysed by uroporphyrinogen decarboxylase: hemE.
Heme <=> Heme O. Heme + H2O + trans,trans-Farnesyl diphosphate <=> Heme O + Diphosphate (R07411, EC 2.5.1.141). Catalysed by heme o synthase: cyoE (DYGSA30_12130).
Heme O <=> Heme A. Heme O + H2O + 2 Acceptor <=> Heme A + 2 Reduced acceptor (R07412, EC 1.17.99.9). Catalysed by heme a synthase: DYGSA30_12120.
3-Phospho-D-glycerate <=> 3-Phospho-D-glyceroyl phosphate. ATP + 3-Phospho-D-glycerate <=> ADP + 3-Phospho-D-glyceroyl phosphate (R01512, EC 2.7.2.3). Catalysed by phosphoglycerate kinase: pgk (DYGSA30_16340).
3-Phospho-D-glycerate <=> 3-Phosphonooxypyruvate. 3-Phospho-D-glycerate + NAD+ <=> 3-Phosphonooxypyruvate + NADH + H+ (R01513, EC 1.1.1.95). Catalysed by D-3-phosphoglycerate dehydrogenase / 2-oxoglutarate reductase: serA (DYGSA30_19520).
L-Serine <=> Pyruvate. L-Serine <=> Pyruvate + Ammonia (R00220, EC 4.3.1.17, 4.3.1.19). Catalysed by L-serine dehydratase: sdaA (DYGSA30_17150); threonine dehydratase: ilvA_1 (DYGSA30_09990), ilvA_2 (DYGSA30_10250).
O-Phospho-L-serine <=> 3-Phosphonooxypyruvate. O-Phospho-L-serine + 2-Oxoglutarate <=> 3-Phosphonooxypyruvate + L-Glutamate (R04173, EC 2.6.1.52). Catalysed by phosphoserine aminotransferase: serC (DYGSA30_27900).
L-Serine <=> L-Cysteine. L-Serine + Hydrogen sulfide <=> L-Cysteine + H2O (R00891, EC 4.2.1.22). Catalysed by cystathionine beta-synthase: cysB_1 (DYGSA30_16400).
L-Serine <=> L-Cystathionine. L-Serine + L-Homocysteine <=> L-Cystathionine + H2O (R01290, EC 4.2.1.22). Catalysed by cystathionine beta-synthase: cysB_1.
L-Cystathionine <=> L-Cysteine. L-Cystathionine + H2O <=> L-Cysteine + Ammonia + 2-Oxobutanoate (R01001, EC 4.4.1.1). Catalysed by cystathionine gamma-lyase: metB_1 (DYGSA30_16500).
L-Homocysteine <=> L-Methionine. 5-Methyltetrahydrofolate + L-Homocysteine <=> Tetrahydrofolate + L-Methionine (R00946, EC 2.1.1.13). Catalysed by 5-methyltetrahydrofolate--homocysteine methyltransferase: metH2 (DYGSA30_24970), metH1 (DYGSA30_24980).
2-(2'-Methylthio)ethylmalic acid <=> 3-(2'-Methylthio)ethylmalic acid (R08620, EC 4.2.1.170). Catalysed by 3-isopropylmalate/(R)-2-methylmalate dehydratase large subunit: leuC.
2-Oxo-5-methylthiopentanoic acid <=> Homomethionine. 2-Oxo-5-methylthiopentanoic acid + L-Amino acid <=> Homomethionine + 2-Oxo acid (R08622, EC 2.6.1.-). Catalysed by branched-chain amino acid aminotransferase: ilvE_1, ilvE_2.
L-Homocysteine <=> L-Methionine. 5-Methyltetrahydropteroyltri-L-glutamate + L-Homocysteine <=> Tetrahydropteroyltri-L-glutamate + L-Methionine (R04405, EC 2.1.1.14). Catalysed by 5-methyltetrahydropteroyltriglutamate--homocysteine methyltransferase: metE (DYGSA30_42180).
2-Phospho-D-glycerate <=> Phosphoenolpyruvate. 2-Phospho-D-glycerate <=> Phosphoenolpyruvate + H2O (R00658, EC 4.2.1.11). Catalysed by enolase 1/2/3: eno (DYGSA30_38110).
2-Phospho-D-glycerate <=> 3-Phospho-D-glycerate (R01518, EC 5.4.2.11). Catalysed by 2,3-bisphosphoglycerate-dependent phosphoglycerate mutase: gpmA (DYGSA30_03310).
Ammonia <=> L-Glutamine. L-Glutamine + H2O <=> L-Glutamate + Ammonia (R00256, EC 6.3.5.5). Catalysed by carbamoyl-phosphate synthase large subunit: carB; carbamoyl-phosphate synthase small subunit: carA.
L-Proline <=> (S)-1-Pyrroline-5-carboxylate. L-Proline + NAD+ <=> (S)-1-Pyrroline-5-carboxylate + NADH + H+ (R01248, EC 1.5.1.2). Catalysed by pyrroline-5-carboxylate reductase: proC (DYGSA30_18260).
L-Proline <=> (S)-1-Pyrroline-5-carboxylate. L-Proline + NADP+ <=> (S)-1-Pyrroline-5-carboxylate + NADPH + H+ (R01251, EC 1.5.1.2). Catalysed by pyrroline-5-carboxylate reductase: proC.
L-Proline <=> (S)-1-Pyrroline-5-carboxylate. L-Proline + Quinone <=> (S)-1-Pyrroline-5-carboxylate + Hydroquinone (R01253, EC 1.5.5.2). Catalysed by RHH-type transcriptional regulator, proline utilization regulon repressor / proline dehydrogenase / delta 1-pyrroline-5-carboxylate dehydrogenase: putA (DYGSA30_12030).
ATP + Glycerol <=> ADP + sn-Glycerol 3-phosphate (R00847, EC 2.7.1.30). Catalysed by glycerol kinase: glpK (DYGSA30_14000).
Links D-Glyceraldehyde and D-Glycerate. D-Glyceraldehyde + NAD+ + H2O <=> D-Glycerate + NADH + H+ (R01752, EC 1.2.1.3). Catalysed by aldehyde dehydrogenase (NAD+): DYGSA30_13460.
Links Triacylglycerol and 1,2-Diacyl-sn-glycerol. Triacylglycerol + H2O <=> 1,2-Diacyl-sn-glycerol + Fatty acid (R02250, EC 3.1.1.3). Catalysed by triacylglycerol lipase: lipA1 (DYGSA30_28140).
CDP-diacylglycerol <=> Phosphatidylserine. CDP-diacylglycerol + L-Serine <=> CMP + Phosphatidylserine (R01800, EC 2.7.8.8). Catalysed by CDP-diacylglycerol---serine O-phosphatidyltransferase: pssA_1 (DYGSA30_18010), pssA_2 (DYGSA30_35410).
Phosphatidylserine <=> Phosphatidylethanolamine. Phosphatidylserine <=> Phosphatidylethanolamine + CO2 (R02055, EC 4.1.1.65). Catalysed by phosphatidylserine decarboxylase: psd (DYGSA30_23000).
Phosphatidate <=> CDP-diacylglycerol. CTP + Phosphatidate <=> Diphosphate + CDP-diacylglycerol (R01799, EC 2.7.7.41). Catalysed by phosphatidate cytidylyltransferase: cdsA (DYGSA30_41410).
Phosphatidylcholine <=> 1,2-Diacyl-sn-glycerol. Phosphatidylcholine + H2O <=> 1,2-Diacyl-sn-glycerol + Choline phosphate (R01312, EC 3.1.4.3). Catalysed by phospholipase C: DYGSA30_20350, DYGSA30_31700, DYGSA30_45750.
1,2-Diacyl-sn-glycerol <=> Phosphatidate. ATP + 1,2-Diacyl-sn-glycerol <=> ADP + Phosphatidate (R02240, EC 2.7.1.107). Catalysed by diacylglycerol kinase (ATP): dgkA (DYGSA30_18830).
Phosphatidylcholine <=> (9Z,12Z,15Z)-Octadecatrienoic acid. Phosphatidylcholine + H2O <=> 1-Acyl-sn-glycero-3-phosphocholine + (9Z,12Z,15Z)-Octadecatrienoic acid (R07859, EC 3.1.1.4). Catalysed by phospholipase A1/A2: pldA (DYGSA30_23730).
Phosphatidylcholine <=> (9Z,12Z,15Z)-Octadecatrienoic acid. Phosphatidylcholine + H2O <=> 2-Acyl-sn-glycero-3-phosphocholine + (9Z,12Z,15Z)-Octadecatrienoic acid (R07860, EC 3.1.1.32). Catalysed by phospholipase A1/A2: pldA.
Phosphatidylethanolamine <=> 1,2-Diacyl-sn-glycerol. Phosphatidylethanolamine + H2O <=> 1,2-Diacyl-sn-glycerol + Ethanolamine phosphate (R02052, EC 3.1.4.3). Catalysed by phospholipase C: DYGSA30_20350, DYGSA30_31700, DYGSA30_45750.
